Path2Models BMID000000141612: Tropane, piperidine and pyridine alkaloid biosynthesis
Organism: Sulfolobus solfataricus (strain ATCC 35092 / DSM 1617 / JCM 11322 / P2)
4 reactions and 9 genes.
The model assigns no subsystems; reactions are grouped by the KEGG pathway of their KEGG reaction, so a group may be only a fragment of its pathway. Arrows are two-way because the pipeline did not curate directions.

- 2-oxoglutarate + L-phenylalanine ⇌ keto-phenylpyruvate + L-glutamate in the intracellular. L-Phenylalanine:2-oxoglutarate aminotransferase (EC 2.6.1.1, 2.6.1.24, 2.6.1.42, 2.6.1.5, 2.6.1.57, 2.6.1.58, 2.6.1.60, 2.6.1.7, 2.6.1.9), encoded by SSO_RS02245 or hisC or SSO_RS04470 or MetaCyc_GCH2_99_MONOMER or MetaCyc_GCH2_852_MONOMER or MetaCyc_GCH2_1110_MONOMER or MetaCyc_GCH2_3027_MONOMER.
- pyruvate + L-phenylalanine ⇌ keto-phenylpyruvate + L-alanine zwitterion in the intracellular. L-phenylalanine:pyruvate aminotransferase (EC 2.6.1.58), encoded by SSO_RS02245 or hisC or SSO_RS04470.
- H(+) + NH4(+) + 1-methylpyrrolinium + hydrogen peroxide ⇌ H(+) + N-methylputrescinium(2+) + dioxygen in the intracellular. primary-amine oxidase (EC 1.4.3.21, 1.4.3.6), encoded by SSO_RS08205.
- H(+) + H2O + dioxygen + cadaverine ⇌ H(+) + NH4(+) + hydrogen peroxide + 5-aminopentanal in the intracellular. primary-amine oxidase (EC 1.4.3.21), encoded by SSO_RS08205 or MetaCyc_GCH2_1587_MONOMER.